One carbon pool by folate in Rhodopseudomonas palustris BisB18
Subsystem of KBase model GCF_000013745.1, a genome-scale metabolic model of Rhodopseudomonas palustris BisB18. It holds 7 reactions and 4 genes.
The model file names no subsystems; reactions are grouped by the subsystem or pathway that their identifiers have in BiGG, VMH, KEGG or MetaCyc, so a group may be only a fragment of its pathway.

1. 5-methyltetrahydrofolate:NADP+ oxidoreductase, EC 1.5.1.20
   NADP + 5-Methyltetrahydrofolate <-> NADPH + H+ + 5-10-Methylenetetrahydrofolate  (cytosol)
   Genes: RPC_RS18715

2. 5,10-methylenetetrahydrofolate:NADP+ oxidoreductase, EC 1.5.1.5
   NADP + 5-10-Methylenetetrahydrofolate <-> NADPH + 5-10-Methenyltetrahydrofolate  (cytosol)
   Genes: RPC_RS00310

3. 5,10-Methenyltetrahydrofolate 5-hydrolase(decyclizing), EC 3.5.4.9
   H2O + 5-10-Methenyltetrahydrofolate <-> H+ + 10-Formyltetrahydrofolate  (cytosol)
   Genes: RPC_RS00310

4. 5-methyltetrahydrofolate:NAD+ oxidoreductase, EC 1.5.1.20
   NAD + 5-Methyltetrahydrofolate <-> NADH + H+ + 5-10-Methylenetetrahydrofolate  (cytosol)
   Genes: RPC_RS18715

5. 5-Formyltetrahydrofolate cyclo-ligase (ADP-forming), EC 6.3.3.2
   ATP + 5-Formyltetrahydrofolate -> ADP + Phosphate + 5-10-Methenyltetrahydrofolate  (cytosol)
   Genes: RPC_RS24135

6. 5,6,7,8-Tetrahydrofolate:NADP+ oxidoreductase, EC 1.5.1.3
   NADP + Tetrahydrofolate <-> NADPH + H+ + Dihydrofolate  (cytosol)
   Genes: RPC_RS16380

7. Dihydrofolate:NADP+ oxidoreductase, EC 1.5.1.3
   NADP + Dihydrofolate <-> NADPH + H+ + Folate  (cytosol)
   Genes: RPC_RS16380

Genes: RPC_RS18715, RPC_RS00310, RPC_RS24135, RPC_RS16380